One subsystem of 2015_08_10_model (marichards/methanococcus), a genome-scale metabolic model of an organism or community that the file does not name: 3 reactions and 1 gene.

1. Dimethylallyl-diphosphate:isopentenyl-diphosphate, EC 2.5.1.1, 2.5.1.10, 2.5.1.29
   Isopentenyldiphosphate + DMAPP ⇌ PPi + Geranyldiphosphate  (cytosol)
   Genes: mmp0045 and mmp0045 and mmp0045

2. Geranyl-diphosphate:isopentenyl-diphosphate geranyltrans-transferase, EC 2.5.1.1, 2.5.1.10, 2.5.1.29
   Isopentenyldiphosphate + Geranyldiphosphate ⇌ PPi + Farnesyldiphosphate  (cytosol)
   Genes: mmp0045 and mmp0045 and mmp0045

3. trans,trans-Farnesyl-diphosphate:isopentenyl-diphosphate, EC 2.5.1.29
   Isopentenyldiphosphate + Farnesyldiphosphate → PPi + Geranylgeranyl_diphosphate  (cytosol)
   Genes: mmp0045

Subsystem: Archaeal Lipids